One subsystem of 1380767.3 (emmamglass/PATHGENN), a genome-scale metabolic model of Campylobacter jejuni subsp. jejuni 00-2426: 69 reactions and 60 genes.
The model file names no subsystems; reactions are grouped by the subsystem or pathway that their identifiers have in BiGG, VMH, KEGG or MetaCyc, so a group may be only a fragment of its pathway.
Gene identifiers with a prefix, such as csq:CSCA_1047, appear to be sequence matches in KEGG and can belong to other species.

- H2O + ATP → ADP + Phosphate + H+ in the cytosol. 3.6.4.9-RXN (EC 3.6.1.15, 3.6.1.3, 3.6.1.5), encoded by csq:CSCA_1047 or cjej:N564_01123 or aaxa:NCTC10138_00241 or cjej:N564_01119.
- XppppX + H2O → XTP + H+ + XMP in the cytosol. P1,P4-Bis(5'-nucleosyl)-tetraphosphate nucleotidohydrolase (EC 3.6.1.17), encoded by nox:C5F49_07400.
- IMP + H2O + NAD ⇌ NADH + H+ + XMP in the cytosol. IMP dehydrogenase (EC 1.1.1.205), encoded by cju:C8J_0999 or net:Neut_2250.
- ATP + NH3 + XMP → PPi + AMP + 3 H+ + GMP in the cytosol. Gmp Synthetase (EC 6.3.4.1, 6.3.5.2), encoded by cje:Cj1248.
- ATP + H+ + GMP ⇌ ADP + GDP in the cytosol. Guanylate Kinase (EC 2.7.4.8), encoded by cjs:CJS3_1219.
- H2O + GMP ⇌ Phosphate + Guanosine in the cytosol. 5'-AMP nucleotidase (EC 3.1.3.5), encoded by cje:Cj0293.
- Guanosine + H2O ⇌ Guanine + beta-D-Ribofuranose in the cytosol. Guanosine ribohydrolase (EC 3.2.2.1), encoded by cln:UPTC3659_1553.
- Guanine + PRPP → GMP + PPi + H+ in the cytosol. Diphosphate 5-Phospho-Alpha-D-Ribosyltransferase (EC 2.4.2.22, 2.4.2.7, 2.4.2.8), encoded by cje:Cj1370 or syf:Synpcc7942_2454 or cje:Cj0927.
- Inosine + H2O ⇌ HYXN + beta-D-Ribofuranose in the cytosol. Inosinase (EC 3.2.2.1, 3.2.2.2), encoded by cln:UPTC3659_1553.
- H2O + IMP ⇌ HYXN + ribose-5-phosphate in the cytosol. 5'-Inosinate phosphoribohydrolase (EC 3.2.2.12), no gene assigned.
- Adenosine + H2O ⇌ Adenine + beta-D-Ribofuranose in the cytosol. N-Ribosyladenine Ribohydrolase (EC 3.2.2.1, 3.2.2.7), encoded by cln:UPTC3659_1553.
- PRPP + Adenine → PPi + AMP + H+ in the cytosol. ADENPRIBOSYLTRAN-RXN (EC 2.4.2.7, 2.4.2.8), encoded by syf:Synpcc7942_2454 or cje:Cj0927.
- H2O + AMP ⇌ alpha-D-Ribose 5-phosphate + Adenine in the cytosol. Amp Phosphoribohydrolase (EC 3.2.2.4), encoded by gni:GNIT_2476.
- H2O + ATP + L-Glutamine + XMP → PPi + AMP + L-Glutamate + 3 H+ + GMP in the cytosol. GMP synthase (EC 6.3.5.2), encoded by cje:Cj1248.
- H2O + XMP → Phosphate + Xanthosine in the cytosol. Xanthosine 5'-Phosphate Phosphohydrolase (EC 3.1.3.5), encoded by cje:Cj0293.
- Xanthosine + H2O ⇌ D-Ribose + XAN in the cytosol. RXN0-363 (EC 3.2.2.1, 3.2.2.8), encoded by cln:UPTC3659_1553.
- PRPP + XAN → XMP + PPi + H+ in the cytosol. Xmp:Pyrophosphate Phosphoribosyltransferase (EC 2.4.2.22, 2.4.2.8), encoded by cje:Cj1370.
- XTP + H2O → PPi + 2 H+ + XMP in the cytosol. XTP pyrophosphohydrolase (EC 3.6.1.-, 3.6.1.19, 3.6.1.66), encoded by cje:Cj1374c.
- GppppG + H2O → GTP + H+ + GMP in the cytosol. Bis(5'-Nucleosyl)-Tetraphosphatase (Asymmetrical) (EC 3.6.1.17), encoded by nox:C5F49_07400.
- H2O + GTP → PPi + 2 H+ + GMP in the cytosol. GTP diphosphohydrolase (diphosphate-forming) (EC 3.6.1.19, 3.6.1.8), encoded by cje:Cj1374c.
- ATP → cAMP + PPi + H+ in the cytosol. Adenylate Cyclase, Nucleus (EC 4.6.1.1), encoded by dto:TOL2_C40630 or lep:Lepto7376_4199 or ter:Tery_3412 or noh:G5V57_28390 or sulr:B649_05835 or fpf:DCC35_19885 or len:LEP3755_10520.
- H2O + cAMP → AMP + H+ in the cytosol. Adenosine 3',5'-Phosphate 5'-Nucleotidohydrolase, Nucleus (EC 3.1.4.17, 3.1.4.53), encoded by nbv:T478_0418.
- GTP → cGMP + PPi + H+ in the cytosol. Guanylate Cyclase, Nucleus (EC 4.6.1.1, 4.6.1.2), encoded by dto:TOL2_C40630 or lep:Lepto7376_4199 or ter:Tery_3412 or noh:G5V57_28390 or sulr:B649_05835 or fpf:DCC35_19885 or len:LEP3755_10520.
- PPi + APS → Sulfate + ATP in the cytosol. Sulfate Adenylyltransferase (EC 2.7.7.4), encoded by nap:C3L23_08650 or taz:TREAZ_1731 or cad:Curi_c25190 or ccoi:YSU_00810 or esa:ESA_00540 or cje:Cj1609 or pmob:HG718_01310 or ant:Arnit_3091 or bju:BJ6T_83700.
- ATP + APS ⇌ ADP + 3-phosphoadenylylsulfate + H+ in the cytosol. Adenylylsulfate Kinase (EC 2.7.1.25), encoded by taz:TREAZ_1731 or cad:Curi_c25190 or ave:Arcve_1017 or pmob:HG718_01310 or bju:BJ6T_83700.
- ApppA + H2O → ADP + AMP + H+ in the cytosol. Bis(5'-Adenosyl)-Triphosphatase (EC 3.6.1.29), encoded by kba:A0U89_01885.
- IDP + ATP ⇌ ADP + ITP in the cytosol. ATP:IDP phosphotransferase (EC 2.7.4.6), encoded by cje:Cj0332c.
- ITP + H2O → PPi + 2 H+ + IMP in the cytosol. Inosine 5'-triphosphate pyrophosphohydrolase (EC 3.6.1.-, 3.6.1.19, 3.6.1.8), encoded by cje:Cj1374c.
- GTP + L-Aspartate + IMP → Phosphate + GDP + 2 H+ + Adenylosuccinate in the cytosol. ADENYLOSUCCINATE-SYNTHASE-RXN (EC 6.3.4.4), encoded by cje:Cj1498c.
- Adenylosuccinate ⇌ AMP + Fumarate in the cytosol. 6-N-(1,2-dicarboxyethyl)AMP AMP-lyase (EC 4.3.2.2), encoded by cje:Cj0023 or cje:Cj1394.
- SAICAR ⇌ Fumarate + AICAR in the cytosol. 6-N-(1,2-Dicarboxyethyl)Amp Amp-Lyase (EC 4.3.2.2), encoded by cje:Cj0023 or cje:Cj1394.
- 10-Formyltetrahydrofolate + AICAR ⇌ FAICAR + Tetrahydrofolate in the cytosol. 10-Formyltetrahydrofolate:5'-phosphoribosyl-5-amino-4- (EC 2.1.2.3), encoded by cje:Cj0953c.
- 10-Formyltetrahydrofolate + GAR ⇌ H+ + Tetrahydrofolate + N-Formyl-GAR in the cytosol. Phosphoribosylglycinamide Formyltransferase (EC 2.1.2.2), encoded by cji:CJSA_0177.
- H2O + ATP + L-Glutamine + N-Formyl-GAR → ADP + Phosphate + L-Glutamate + H+ + 5'-Phosphoribosylformylglycinamidine in the cytosol. Phosphoribosylformylglycinamidine Synthase (EC 6.3.5.3), encoded by tnr:Thena_1233.
- 5'-Phosphoribosylformylglycinamidine + ATP ⇌ AIR + ADP + Phosphate + H+ in the cytosol. Phosphoribosylformylglycinamidine Cyclo-Ligase (EC 6.3.3.1), encoded by cje:Cj1529c.
- FAICAR → H2O + IMP in the cytosol. IMP 1,2-hydrolase (decyclizing) (EC 2.1.2.3, 3.5.4.10), encoded by cje:Cj0953c.
- H2O + IMP ⇌ Phosphate + Inosine in the cytosol. 5'-AMP nucleotidase (EC 3.1.3.5, 3.1.3.99), encoded by cje:Cj0293.
- →. ATP:ADP phosphatransferase, encoded by cje:Cj0332c. Closed in the default model.
- GDP + ATP ⇌ ADP + GTP in the cytosol. Gdp Phosphotransferase (EC 2.7.4.6), encoded by cje:Cj0332c.
- dIDP + ATP ⇌ dITP + ADP in the cytosol. Atp:Didp Phosphotransferase (EC 2.7.4.6), encoded by cje:Cj0332c.
- dITP + H2O → dIMP + PPi + 2 H+ in the cytosol. 2'-Deoxyinosine-5'-triphosphate pyrophosphohydrolase (EC 3.6.1.-, 3.6.1.19), encoded by cje:Cj1374c.
- GDP + trdrd ⇌ H2O + dGDP + trdox in the cytosol. 2'-Deoxyguanosine 5'-diphosphate:oxidized-thioredoxin (EC 1.17.4.1), encoded by cje:Cj0231c or cje:Cj0024.
- dGDP + ATP ⇌ ADP + dGTP in the cytosol. Dgdp Phosphotransferase (EC 2.7.4.6), encoded by cje:Cj0332c.
- dGTP + H2O → dGMP + PPi + 2 H+ in the cytosol. 2'-Deoxyguanosine 5'-triphosphate diphosphohydrolase (EC 3.6.1.-, 3.6.1.19), encoded by cje:Cj1374c.
- ATP + H+ + dGMP ⇌ ADP + dGDP in the cytosol. Dgmp Phosphotransferase (EC 2.7.4.12, 2.7.4.8), encoded by cjs:CJS3_1219.
- Phosphoenolpyruvate + H+ + dGDP ⇌ Pyruvate + dGTP in the cytosol. dATP:pyruvate O2-phosphotransferase (EC 2.7.1.40), encoded by cje:Cj0392c.
- GDP + Phosphoenolpyruvate + H+ ⇌ Pyruvate + GTP in the cytosol. GTP:pyruvate 2-O-phosphotransferase (EC 2.7.1.40), encoded by cje:Cj0392c.
- Phosphoenolpyruvate + H+ + dADP ⇌ Pyruvate + dATP in the cytosol. dATP:pyruvate 2-O-phosphotransferase (EC 2.7.1.40), encoded by cje:Cj0392c.
- dADP + ATP ⇌ dATP + ADP in the cytosol. Dadp Phosphotransferase (EC 2.7.4.6), encoded by cje:Cj0332c.
- H2O + dGMP → Deoxyguanosine + Phosphate in the cytosol. 2'-Deoxyguanosine 5'-monophosphate phosphohydrolase (EC 3.1.3.5), encoded by fsa:C5Q98_00870 or cje:Cj0293.
- ADP + trdrd ⇌ H2O + dADP + trdox in the cytosol. 2'-Deoxyadenosine 5'-diphosphate:oxidized-thioredoxin (EC 1.17.4.1), encoded by cje:Cj0231c or cje:Cj0024.
- dAMP + ATP + H+ ⇌ ADP + dADP in the cytosol. Atp:Damp Phosphotransferase (EC 2.7.4.11, 2.7.4.3), encoded by cje:Cj0639c.
- 5'-Phosphoribosyl-4-carboxy-5-aminoimidazole + ATP + L-Aspartate → ADP + Phosphate + 2 H+ + SAICAR in the cytosol. Phosphoribosylaminoimidazole-Succinocarboxamide Synthetase (EC 6.3.2.6), encoded by cje:Cj0512.
- ATP + AMP + H+ ⇌ 2 ADP in the cytosol. Adenylokinase (EC 2.7.4.3), encoded by cje:Cj0639c.
- ATP + APS → Sulfate + H+ + AppppA in the cytosol. APS:ATP adenylyltransferase (EC 2.7.7.53), encoded by cjb:BN148_0499 or mets:DK389_12320.
- AppppA + H2O ⇌ ATP + AMP + H+ in the cytosol. P1,P4-Bis(5'-Adenosyl)-Tetraphosphate Adenylohydrolase (EC 3.6.1.17, 3.6.1.61), encoded by nox:C5F49_07400.
- H2O + AppppA ⇌ 2 ADP in the cytosol. Bis(5'-Nucleosyl)-Tetraphosphatase (Symmetrical) (EC 3.6.1.41), encoded by agu:AS4_07790.
- ATP + ADP → Phosphate + H+ + AppppA in the cytosol. ADP:ATP adenylyltransferase (EC 2.7.7.53), encoded by cjb:BN148_0499 or mets:DK389_12320.
- ATP + GTP ⇌ Guanosine 5'-triphosphate,3'-diphosphate + AMP + 2 H+ in the cytosol. Gtp Diphosphokinase (EC 2.7.6.5), encoded by cje:Cj1272c.
- H2O + Guanosine 5'-triphosphate,3'-diphosphate → Phosphate + H+ + Guanosine 3',5'-bis(diphosphate) in the cytosol. Guanosine-5'-Triphosphate,3'-Diphosphate Pyrophosphatase (EC 3.6.1.11, 3.6.1.40), encoded by cjej:N564_01200 or cji:CJSA_0327.
- Guanosine 3',5'-bis(diphosphate) + H2O → PPi + GDP in the cytosol. Guanosine-3',5'-bis(diphosphate) 3'-pyrophosphohydrolase (EC 3.1.7.2), encoded by cje:Cj1272c.
- 5-Hydroxyisourate + H2O ⇌ 5-Hydroxy-2-oxo-4-ureido-2,5-dihydro-1H-imidazole-5-carboxylate + H+ in the cytosol. Hydroxyisourate Hydrolase (EC 3.5.2.17), encoded by cje:Cj0715.
- 5-Amino-4-imidazolecarboxyamide + PRPP → AICAR + PPi + H+ in the cytosol. 1-(5'-Phosphoribosyl)-5-Amino-4-Imidazolecarboxamide:Pyrophosphate Phosphoribosyltransferase (EC 2.4.2.7), encoded by syf:Synpcc7942_2454 or cje:Cj0927.
- H2O + dAMP → Deoxyadenosine + Phosphate in the cytosol. 2'-Deoxyadenosine 5'-monophosphate phosphohydrolase (EC 3.1.3.5), encoded by fsa:C5Q98_00870 or cje:Cj0293.
- H2O + AMP → Phosphate + Adenosine in the cytosol. 5'-Nucleotidase (EC 3.1.3.5), encoded by cje:Cj0293.
- ADPribose + H2O → AMP + 2 H+ + ribose-5-phosphate in the cytosol. Adp-Ribose Pyrophosphatase (EC 3.6.1.-, 3.6.1.13, 3.6.1.21), encoded by fgi:OP10G_3799.
- H2O + L-Glutamine + PRPP → PPi + L-Glutamate + H+ + 5-Phosphoribosylamine in the cytosol. Glutamine Ribosylpyrophosphate 5-Phosphate Amidotransferase (EC 2.4.2.14), encoded by cje:Cj0196c.
- 5-Phosphoribosylamine + ATP + Glycine → ADP + Phosphate + H+ + GAR in the cytosol. Phosphoribosylglycinamide Synthetase (EC 6.3.4.13), encoded by cje:Cj1250.
- 5'-Phosphoribosyl-4-carboxy-5-aminoimidazole → 5-phosphoribosyl-5-carboxyaminoimidazole + H+ in the cytosol. 5-carboxyamino-1-(5-phospho-D-ribosyl)imidazole carboxymutase (EC 5.4.99.18), encoded by cje:Cj0702.

Subsystem: Purine metabolism